# Cardiolipin Biosynthesis CL(22:5(4Z,7Z,10Z,13Z,16Z)/22:6(4Z,7Z,10Z,13Z,16Z,19Z)/18:4(6Z,9Z,12Z,15Z)/22:6(4Z,7Z,10Z,13Z,16Z,19Z)) (SMP0344454)

Organism: Mus musculus
Category: Metabolite Pathway / Metabolic

## Description
Cardiolipin (CL) is an important component of the inner mitochondrial membrane where it constitutes about 20% of the total lipid composition. It is essential for the optimal function of numerous enzymes that are involved in mitochondrial energy metabolism (Wikipedia). Cardiolipin biosynthesis occurs mainly in the mitochondria, but there also exists an alternative synthesis route for CDP-diacylglycerol that takes place in the endoplasmic reticulum. This second route may supplement this pathway. All membrane-localized enzymes are coloured dark green in the image. First, dihydroxyacetone phosphate (or glycerone phosphate) from glycolysis is used by the cytosolic enzyme glycerol-3-phosphate dehydrogenase [NAD(+)] to synthesize sn-glycerol 3-phosphate. Second, the mitochondrial outer membrane enzyme glycerol-3-phosphate acyltransferase esterifies an acyl-group to the sn-1 position of sn-glycerol 3-phosphate to form 1-acyl-sn-glycerol 3-phosphate (lysophosphatidic acid or LPA). Third, the enzyme 1-acyl-sn-glycerol-3-phosphate acyltransferase converts LPA into phosphatidic acid (PA or 1,2-diacyl-sn-glycerol 3-phosphate) by esterifying an acyl-group to the sn-2 position of the glycerol backbone. PA is then transferred to the inner mitochondrial membrane to continue cardiolipin synthesis. Fourth, magnesium-dependent phosphatidate cytidylyltransferase catalyzes the conversion of PA into CDP-diacylglycerol. Fifth, CDP-diacylglycerol--glycerol-3-phosphate 3-phosphatidyltransferase synthesizes phosphatidylglycerophosphate (PGP). Sixth, phosphatidylglycerophosphatase and protein-tyrosine phosphatase dephosphorylates PGP to form phosphatidylglycerol (PG). Last, cardiolipin synthase catalyzes the synthesis of cardiolipin by transferring a phosphatidyl group from a second CDP-diacylglycerol to PG. It requires a divalent metal cation cofactor.

## References
PMID 3027100, PMID 3755721, PMID 3015943, PMID 1721057, PMID 16682971, PMID 16141072